A KEGG organism pathway
Organism: Streptococcus anginosus C1051 (Prokaryotes > Bacteria > Bacilli > Streptococcus)
The steps and any description are KEGG's general ones. This genome's genes are matched to them by orthology.

## Reaction sequence 1
Step 1: Acetyl-[acyl-carrier protein] + Malonyl-[acyl-carrier protein] => Acetoacetyl-[acp]. Acetyl-[acyl-carrier protein] + Malonyl-[acyl-carrier protein] <=> Acetoacetyl-[acp] + CO2 + Acyl-carrier protein (R04355, EC 2.3.1.179). Catalysed by 3-oxoacyl-[acyl-carrier-protein] synthase II: fabF (SAIN_0264).
Step 2: Acetoacetyl-[acp] => (3R)-3-Hydroxybutanoyl-[acyl-carrier protein]. (3R)-3-Hydroxybutanoyl-[acyl-carrier protein] + NADP+ <=> Acetoacetyl-[acp] + NADPH + H+ (R04533, EC 1.1.1.100). Catalysed by 3-oxoacyl-[acyl-carrier protein] reductase: fabG (SAIN_0263), fabG1 (SAIN_0512).
Step 3: (3R)-3-Hydroxybutanoyl-[acyl-carrier protein] => But-2-enoyl-[acyl-carrier protein]. (3R)-3-Hydroxybutanoyl-[acyl-carrier protein] <=> But-2-enoyl-[acyl-carrier protein] + H2O (R04428, EC 4.2.1.59). Catalysed by 3-hydroxyacyl-[acyl-carrier-protein] dehydratase: fabZ (SAIN_0266).
Step 4: But-2-enoyl-[acyl-carrier protein] => Butyryl-[acp]. Butyryl-[acp] + NAD+ <=> But-2-enoyl-[acyl-carrier protein] + NADH + H+ (R04429, EC 1.3.1.9). Catalysed by enoyl-[acyl-carrier protein] reductase II: fabK (SAIN_0261), SAIN_0414.
Step 5: Butyryl-[acp] + Malonyl-[acyl-carrier protein] => 3-Oxohexanoyl-[acp]. Butyryl-[acp] + Malonyl-[acyl-carrier protein] <=> 3-Oxohexanoyl-[acp] + CO2 + Acyl-carrier protein (R04952, EC 2.3.1.179). Catalysed by 3-oxoacyl-[acyl-carrier-protein] synthase II: fabF.
Step 6: 3-Oxohexanoyl-[acp] => (3R)-3-Hydroxyhexanoyl-[acyl-carrier protein]. (3R)-3-Hydroxyhexanoyl-[acyl-carrier protein] + NADP+ <=> 3-Oxohexanoyl-[acp] + NADPH + H+ (R04953, EC 1.1.1.100). Catalysed by 3-oxoacyl-[acyl-carrier protein] reductase: fabG, fabG1.
Step 7: (3R)-3-Hydroxyhexanoyl-[acyl-carrier protein] => trans-Hex-2-enoyl-[acp]. (3R)-3-Hydroxyhexanoyl-[acyl-carrier protein] <=> trans-Hex-2-enoyl-[acp] + H2O (R04954, EC 4.2.1.59). Catalysed by 3-hydroxyacyl-[acyl-carrier-protein] dehydratase: fabZ.
Step 8: trans-Hex-2-enoyl-[acp] => Hexanoyl-[acp]. Hexanoyl-[acp] + NAD+ <=> trans-Hex-2-enoyl-[acp] + NADH + H+ (R04955, EC 1.3.1.9). Catalysed by enoyl-[acyl-carrier protein] reductase II: fabK, SAIN_0414.
Step 9: Hexanoyl-[acp] + Malonyl-[acyl-carrier protein] => 3-Oxooctanoyl-[acp]. Hexanoyl-[acp] + Malonyl-[acyl-carrier protein] <=> 3-Oxooctanoyl-[acp] + CO2 + Acyl-carrier protein (R04957, EC 2.3.1.179). Catalysed by 3-oxoacyl-[acyl-carrier-protein] synthase II: fabF.
Step 10: 3-Oxooctanoyl-[acp] => (3R)-3-Hydroxyoctanoyl-[acyl-carrier protein]. (3R)-3-Hydroxyoctanoyl-[acyl-carrier protein] + NADP+ <=> 3-Oxooctanoyl-[acp] + NADPH + H+ (R04536, EC 1.1.1.100). Catalysed by 3-oxoacyl-[acyl-carrier protein] reductase: fabG, fabG1.
Step 11: (3R)-3-Hydroxyoctanoyl-[acyl-carrier protein] => trans-Oct-2-enoyl-[acp]. (3R)-3-Hydroxyoctanoyl-[acyl-carrier protein] <=> trans-Oct-2-enoyl-[acp] + H2O (R04537, EC 4.2.1.59). Catalysed by 3-hydroxyacyl-[acyl-carrier-protein] dehydratase: fabZ.
Step 12: trans-Oct-2-enoyl-[acp] => Octanoyl-[acp]. Octanoyl-[acp] + NAD+ <=> trans-Oct-2-enoyl-[acp] + NADH + H+ (R04958, EC 1.3.1.9). Catalysed by enoyl-[acyl-carrier protein] reductase II: fabK, SAIN_0414.
Step 13: Octanoyl-[acp] + Malonyl-[acyl-carrier protein] => 3-Oxodecanoyl-[acp]. Octanoyl-[acp] + Malonyl-[acyl-carrier protein] <=> 3-Oxodecanoyl-[acp] + CO2 + Acyl-carrier protein (R04960, EC 2.3.1.179). Catalysed by 3-oxoacyl-[acyl-carrier-protein] synthase II: fabF.
Step 14: 3-Oxodecanoyl-[acp] => (3R)-3-Hydroxydecanoyl-[acyl-carrier protein]. (3R)-3-Hydroxydecanoyl-[acyl-carrier protein] + NADP+ <=> 3-Oxodecanoyl-[acp] + NADPH (R04534, EC 1.1.1.100). Catalysed by 3-oxoacyl-[acyl-carrier protein] reductase: fabG, fabG1.
Step 15: (3R)-3-Hydroxydecanoyl-[acyl-carrier protein] => trans-Dec-2-enoyl-[acp]. (3R)-3-Hydroxydecanoyl-[acyl-carrier protein] <=> trans-Dec-2-enoyl-[acp] + H2O (R04535, EC 4.2.1.59). Catalysed by 3-hydroxyacyl-[acyl-carrier-protein] dehydratase: fabZ.
Step 16: trans-Dec-2-enoyl-[acp] => Decanoyl-[acp]. Decanoyl-[acp] + NAD+ <=> trans-Dec-2-enoyl-[acp] + NADH + H+ (R04961, EC 1.3.1.9). Catalysed by enoyl-[acyl-carrier protein] reductase II: fabK, SAIN_0414.
Step 17: Decanoyl-[acp] + Malonyl-[acyl-carrier protein] => 3-Oxododecanoyl-[acp]. Decanoyl-[acp] + Malonyl-[acyl-carrier protein] <=> 3-Oxododecanoyl-[acp] + CO2 + Acyl-carrier protein (R04963, EC 2.3.1.179). Catalysed by 3-oxoacyl-[acyl-carrier-protein] synthase II: fabF.
Step 18: 3-Oxododecanoyl-[acp] => (3R)-3-Hydroxydodecanoyl-[acyl-carrier protein]. (3R)-3-Hydroxydodecanoyl-[acyl-carrier protein] + NADP+ <=> 3-Oxododecanoyl-[acp] + NADPH + H+ (R04964, EC 1.1.1.100). Catalysed by 3-oxoacyl-[acyl-carrier protein] reductase: fabG, fabG1.
Step 19: (3R)-3-Hydroxydodecanoyl-[acyl-carrier protein] => trans-Dodec-2-enoyl-[acp]. (3R)-3-Hydroxydodecanoyl-[acyl-carrier protein] <=> trans-Dodec-2-enoyl-[acp] + H2O (R04965, EC 4.2.1.59). Catalysed by 3-hydroxyacyl-[acyl-carrier-protein] dehydratase: fabZ.
Step 20: trans-Dodec-2-enoyl-[acp] => Dodecanoyl-[acyl-carrier protein]. Dodecanoyl-[acyl-carrier protein] + NAD+ <=> trans-Dodec-2-enoyl-[acp] + NADH + H+ (R04724, EC 1.3.1.9). Catalysed by enoyl-[acyl-carrier protein] reductase II: fabK, SAIN_0414.
Step 21: Dodecanoyl-[acyl-carrier protein] + Malonyl-[acyl-carrier protein] => 3-Oxotetradecanoyl-[acp]. Dodecanoyl-[acyl-carrier protein] + Malonyl-[acyl-carrier protein] <=> 3-Oxotetradecanoyl-[acp] + CO2 + Acyl-carrier protein (R04726, EC 2.3.1.179). Catalysed by 3-oxoacyl-[acyl-carrier-protein] synthase II: fabF.
Step 22: 3-Oxotetradecanoyl-[acp] => (3R)-3-Hydroxytetradecanoyl-[acyl-carrier protein]. (3R)-3-Hydroxytetradecanoyl-[acyl-carrier protein] + NADP+ <=> 3-Oxotetradecanoyl-[acp] + NADPH + H+ (R04566, EC 1.1.1.100). Catalysed by 3-oxoacyl-[acyl-carrier protein] reductase: fabG, fabG1.
Step 23: (3R)-3-Hydroxytetradecanoyl-[acyl-carrier protein] => trans-Tetradec-2-enoyl-[acp]. (3R)-3-Hydroxytetradecanoyl-[acyl-carrier protein] <=> trans-Tetradec-2-enoyl-[acp] + H2O (R04568, EC 4.2.1.59). Catalysed by 3-hydroxyacyl-[acyl-carrier-protein] dehydratase: fabZ.
Step 24: trans-Tetradec-2-enoyl-[acp] => Tetradecanoyl-[acp]. Tetradecanoyl-[acp] + NAD+ <=> trans-Tetradec-2-enoyl-[acp] + NADH + H+ (R04966, EC 1.3.1.9). Catalysed by enoyl-[acyl-carrier protein] reductase II: fabK, SAIN_0414.
Step 25: Tetradecanoyl-[acp] + Malonyl-[acyl-carrier protein] => 3-Oxohexadecanoyl-[acp]. Tetradecanoyl-[acp] + Malonyl-[acyl-carrier protein] <=> 3-Oxohexadecanoyl-[acp] + CO2 + Acyl-carrier protein (R04968, EC 2.3.1.179). Catalysed by 3-oxoacyl-[acyl-carrier-protein] synthase II: fabF.
Step 26: 3-Oxohexadecanoyl-[acp] => (3R)-3-Hydroxypalmitoyl-[acyl-carrier protein]. (3R)-3-Hydroxypalmitoyl-[acyl-carrier protein] + NADP+ <=> 3-Oxohexadecanoyl-[acp] + NADPH + H+ (R04543, EC 1.1.1.100). Catalysed by 3-oxoacyl-[acyl-carrier protein] reductase: fabG, fabG1.
Step 27: (3R)-3-Hydroxypalmitoyl-[acyl-carrier protein] => trans-Hexadec-2-enoyl-[acp]. (3R)-3-Hydroxypalmitoyl-[acyl-carrier protein] <=> trans-Hexadec-2-enoyl-[acp] + H2O (R04544, EC 4.2.1.59). Catalysed by 3-hydroxyacyl-[acyl-carrier-protein] dehydratase: fabZ.
Step 28: trans-Hexadec-2-enoyl-[acp] => Hexadecanoyl-[acp]. Hexadecanoyl-[acp] + NAD+ <=> trans-Hexadec-2-enoyl-[acp] + NADH + H+ (R04969, EC 1.3.1.9). Catalysed by enoyl-[acyl-carrier protein] reductase II: fabK, SAIN_0414.

## Reaction sequence 2 (genes listed for only part of it)
Step 1: Acetyl-CoA => Malonyl-CoA. ATP + Acetyl-CoA + HCO3- <=> ADP + Orthophosphate + Malonyl-CoA (R00742, EC 6.4.1.2). Catalysed by acetyl-CoA carboxylase, biotin carboxylase subunit: accC (SAIN_0267); acetyl-CoA carboxylase carboxyl transferase subunit alpha: accA (SAIN_0269); acetyl-CoA carboxylase carboxyl transferase subunit beta: accD (SAIN_0268); acetyl-CoA carboxylase biotin carboxyl carrier protein: accB (SAIN_0265).
Step 2: Malonyl-CoA => Malonyl-[acyl-carrier protein]. Malonyl-CoA + Acyl-carrier protein <=> CoA + Malonyl-[acyl-carrier protein] (R01626, EC 2.3.1.39). Catalysed by [acyl-carrier-protein] S-malonyltransferase: fabD (SAIN_0262).
Step 3: From the substrate of step 1: Acetyl-CoA => Acetyl-[acyl-carrier protein]. Reaction R01624. No gene is listed for this step.
Step 4: Acetyl-[acyl-carrier protein] + Malonyl-[acyl-carrier protein] => Acetoacetyl-[acp]. Reaction R04355 (fabF), as in step 1 of reaction sequence 1.
- Alternative to steps 3-4: Acetyl-CoA + Malonyl-[acyl-carrier protein] => Acetoacetyl-[acp]. Acetyl-CoA + Malonyl-[acyl-carrier protein] <=> Acetoacetyl-[acp] + CoA + CO2 (R10707, EC 2.3.1.180). Catalysed by 3-oxoacyl-[acyl-carrier-protein] synthase III: fabH (SAIN_0259).

## Further reactions
- 3-Oxohexanoyl-CoA <=> Butanoyl-CoA + Acetyl-CoA. Acetyl-CoA + Butanoyl-CoA <=> CoA + 3-Oxohexanoyl-CoA (R01177, EC 2.3.1.9). Catalysed by acetyl-CoA C-acetyltransferase: SAIN_0969.
- Acetoacetyl-CoA <=> Acetyl-CoA. 2 Acetyl-CoA <=> CoA + Acetoacetyl-CoA (R00238, EC 2.3.1.9). Catalysed by acetyl-CoA C-acetyltransferase: SAIN_0969.
- Hexadecanoyl-[acp] => 3-Oxostearoyl-[acp]. Hexadecanoyl-[acp] + Malonyl-[acyl-carrier protein] <=> 3-Oxostearoyl-[acp] + Acyl-carrier protein + CO2 (R07762, EC 2.3.1.179). Catalysed by 3-oxoacyl-[acyl-carrier-protein] synthase II: fabF.
- 3-Oxostearoyl-[acp] => (3R)-3-Hydroxyoctadecanoyl-[acyl-carrier protein]. 3-Oxostearoyl-[acp] + NADPH + H+ <=> (3R)-3-Hydroxyoctadecanoyl-[acyl-carrier protein] + NADP+ (R07763, EC 1.1.1.100). Catalysed by 3-oxoacyl-[acyl-carrier protein] reductase: fabG, fabG1.
- (3R)-3-Hydroxyoctadecanoyl-[acyl-carrier protein] => (2E)-Octadecenoyl-[acp]. (3R)-3-Hydroxyoctadecanoyl-[acyl-carrier protein] <=> (2E)-Octadecenoyl-[acp] + H2O (R07764, EC 2.3.1.-, 4.2.1.-). Catalysed by 3-hydroxyacyl-[acyl-carrier-protein] dehydratase: fabZ.
- (2E)-Octadecenoyl-[acp] => Octadecanoyl-[acyl-carrier protein]. (2E)-Octadecenoyl-[acp] + NADH + H+ <=> Octadecanoyl-[acyl-carrier protein] + NAD+ (R07765, EC 1.3.1.9). Catalysed by enoyl-[acyl-carrier protein] reductase II: fabK, SAIN_0414.

This pathway is Fatty acid metabolism - Streptococcus anginosus C1051.
KEGG pathway sang01212
Class: Pathway map

## Modules complete in this genome
- Fatty acid biosynthesis, initiation (M00082)
- Fatty acid biosynthesis, elongation (M00083)
